AGORA2 Escherichia coli KTE132: Ubiquinone and other terpenoid-quinone biosynthesis
Organism: Escherichia coli KTE132
27 reactions and 18 genes.

1. oxidoreductase (2OMMBOX), EC 1.14.13.-
   2-Octaprenyl-3-methyl-6-methoxy-1,4-benzoquinone + NADPH + O2 -> H2O + NADP+ + 2-Octaprenyl-3-methyl-5-hydroxy-6-methoxy-1,4-benzoquinone  (cytosol)
   Genes: 1182716.3.1190_16.peg

2. 3-demethylubiquinone-9 3-o-methyltransferase (DMQMT2), EC 2.1.1.64
   S-Adenosyl-L-methionine + 2-Octaprenyl-3-methyl-5-hydroxy-6-methoxy-1,4-benzoquinone <-> S-Adenosyl-L-homocysteine + Ubiquinone-8  (cytosol)
   Genes: 1182716.3.3139_11.peg or 1182716.3.3139_11.peg or 1182716.3.415_11.peg or 1182716.3.415_11.peg

3. S-adenosylmethione,2-demthylmenaquinone methyltransferase (menaquinone 7) (AMMQT72)
   S-Adenosyl-L-homocysteine + Menaquinol 7 + NADP+ -> 2-Demethylmenaquinone 7 + S-Adenosyl-L-methionine + NADPH  (cytosol)

4. 1,4-dihydroxy-2-naphthoate polyprenyltransferase (DHNAOT7), EC 2.5.1.74
   2-Demethylmenaquinone 7 + CO2 + NADH + Diphosphate -> 1,4-Dihydroxy-2-naphthoate + all-trans-Heptaprenyl diphosphate + NAD+  (cytosol)

5. 1,4-dihydroxy-2-naphthoate octaprenyltransferase (DHNAOT)
   1,4-Dihydroxy-2-naphthoate + all-trans-Octaprenyl diphosphate -> 2-Demethylmenaquinone 8 + CO2 + H+ + Diphosphate  (cytosol)
   Genes: 1182716.3.5062.peg

6. S-adenosylmethione:2-demthylmenaquinone methyltransferase (menaquinone 8) (AMMQT8r)
   2-Demethylmenaquinone 8 + S-Adenosyl-L-methionine <-> S-Adenosyl-L-homocysteine + H+ + Menaquinone 8  (cytosol)
   Genes: 1182716.3.4961.peg

7. 1,4-dihydroxy-2-naphthoate octaprenyltransferase (DHNAOT4), EC 2.5.1.74
   1,4-Dihydroxy-2-naphthoate + H+ + all-trans-Octaprenyl diphosphate -> 2-Demethylmenaquinol 8 + CO2 + Diphosphate  (cytosol)

8. S-adenosylmethione:2-demthylmenaquinole methyltransferase (menaquinone 8) (AMMQLT8), EC 2.1.1.163
   2-Demethylmenaquinol 8 + S-Adenosyl-L-methionine -> S-Adenosyl-L-homocysteine + H+ + Menaquinol 8  (cytosol)

9. 3-Dimethylubiquinonol 3-methyltransferase (DMQMT), EC 2.1.1.64
   2-Octaprenyl-3-methyl-5-hydroxy-6-methoxy-1,4-benzoquinol + S-Adenosyl-L-methionine -> S-Adenosyl-L-homocysteine + H+ + Ubiquinol-8  (cytosol)

10. 2-octaprenyl-6-hydroxyphenol methylase (OHPHM), EC 2.1.1.222, 2.1.1.64
   2-Octaprenyl-6-hydroxyphenol + S-Adenosyl-L-methionine -> 2-Octaprenyl-6-methoxyphenol + S-Adenosyl-L-homocysteine + H+  (cytosol)
   Genes: 1182716.3.3139_11.peg or 1182716.3.3139_11.peg or 1182716.3.415_11.peg or 1182716.3.415_11.peg

11. 2-octaprenyl-6-methoxyphenol hydroxylase (2OMPHH), EC 1.14.13.-
   2-Octaprenyl-6-methoxyphenol + O2 -> 2-Octaprenyl-6-methoxy-1,4-benzoquinone + H2O  (cytosol)
   Genes: 1182716.3.3850.peg

12. 2-octaprenyl-6-methoxyphenol hydroxylase (anaerobic) (OMPHHX3), EC 1.14.13.-
   2-Octaprenyl-6-methoxyphenol + 2 ATP + 3 H2O + NAD+ -> 2-Octaprenyl-6-methoxy-1,4-benzoquinol + 2 ADP + 3 H+ + NADH + 2 phosphate  (cytosol)

13. 2-Octaprenyl-6-methoxy-benzoquinol methylase (OMBZLM), EC 2.1.1.201
   2-Octaprenyl-6-methoxy-1,4-benzoquinol + S-Adenosyl-L-methionine -> 2-Octaprenyl-3-methyl-6-methoxy- 1,4-benzoquinol + S-Adenosyl-L-homocysteine + H+  (cytosol)

14. 2-Octaprenyl-3-methyl-6-methoxy-1,4-benzoquinol hydroxylase (anaerobic) (OMMBLHX3), EC 1.14.13.-
   2-Octaprenyl-3-methyl-6-methoxy- 1,4-benzoquinol + 2 ATP + 3 H2O + NAD+ -> 2-Octaprenyl-3-methyl-5-hydroxy-6-methoxy-1,4-benzoquinol + 2 ADP + 3 H+ + NADH + 2 phosphate  (cytosol)

15. Chorismate pyruvate lyase (CHRPL), EC 4.1.3.40
   chorismate -> 4-hydroxybenzoate + Pyruvate  (cytosol)
   Genes: 1182716.3.70_1.peg

16. Hydroxybenzoate octaprenyltransferase (HBZOPT), EC 2.5.1.39
   4-hydroxybenzoate + all-trans-Octaprenyl diphosphate -> 3-Octaprenyl-4-hydroxybenzoate + Diphosphate  (cytosol)
   Genes: 1182716.3.71_4.peg

17. Octaprenyl-hydroxybenzoate decarboxylase (OPHBDC), EC 4.1.1.-
   3-Octaprenyl-4-hydroxybenzoate + H+ -> 2-Octaprenylphenol + CO2  (cytosol)
   Genes: 1182716.3.4969_6.peg

18. 2-Octaprenylphenol hydroxylase (anaerobic) (OPHHX3)
   2-Octaprenylphenol + 2 ATP + 3 H2O + NAD+ -> 2-Octaprenyl-6-hydroxyphenol + 2 ADP + 3 H+ + NADH + 2 phosphate  (cytosol)

19. 2 succinyl 6 hydroxy 2 4 cyclohexadiene 1 carboxylate synthase (2S6HCC), EC 4.2.99.20, 2.2.1.9
   2-Oxoglutarate + H+ + Isochorismate <-> 2-Succinyl-6-hydroxy-2,4-cyclohexadiene-1-carboxylate + CO2 + Pyruvate  (cytosol)

20. O-succinylbenzoate-CoA synthase (SUCBZS), EC 4.2.1.-
   2-Succinyl-6-hydroxy-2,4-cyclohexadiene-1-carboxylate -> H2O + o-Succinylbenzoate  (cytosol)
   Genes: 1182716.3.3171.peg

21. o-succinylbenzoate-CoA ligase (SUCBZL), EC 6.2.1.26
   ATP + CoA + o-Succinylbenzoate -> AMP + Diphosphate + O-Succinylbenzoyl-CoA  (cytosol)
   Genes: 1182716.3.3170.peg

22. 1,4-dihydroxy-2-naphthoyl-CoA synthase (DHNAS)
   H+ + O-Succinylbenzoyl-CoA -> 1,4-Dihydroxy-2-naphthoyl-CoA + H2O  (cytosol)
   Genes: A1YI_RS09045

23. 1,4-dihydroxy-2-naphthoyl-CoA hydrolase (NCOAH)
   1,4-Dihydroxy-2-naphthoyl-CoA + H2O -> CoA + 1,4-Dihydroxy-2-naphthoate + H+  (cytosol)
   Genes: 1182716.3.2428.peg

24. naphthoate synthase (NPHS), EC 4.1.3.36
   O-Succinylbenzoyl-CoA -> CoA + 1,4-Dihydroxy-2-naphthoate  (cytosol)
   Genes: 1182716.3.3172.peg

25. isochorismate synthase (ICHORS), EC 5.4.99.6
   chorismate <-> Isochorismate  (cytosol)
   Genes: 1182716.3.1115.peg or 1182716.3.3175.peg

26. 2-succinyl-5-enolpyruvyl-6-hydroxy-3-cyclohexene-1-carboxylic-acid synthase (SEPHCHS), EC 2.2.1.9
   2-Oxoglutarate + H+ + Isochorismate -> 2-Succinyl-5-enolpyruvyl-6-hydroxy-3-cyclohexene-1-carboxylate + CO2  (cytosol)
   Genes: 1182716.3.3174.peg

27. 2-succinyl-6-hydroxy-2,4-cyclohexadiene-1-carboxylate synthase (SHCHCS3), EC 4.2.99.20
   2-Succinyl-5-enolpyruvyl-6-hydroxy-3-cyclohexene-1-carboxylate -> 2-Succinyl-6-hydroxy-2,4-cyclohexadiene-1-carboxylate + Pyruvate  (cytosol)
   Genes: 1182716.3.3173.peg